Porphyrin metabolism - Arthrobacter sp. PGP41
KEGG pathway arth00860
Organism: Arthrobacter sp. PGP41 (Prokaryotes > Bacteria > Actinomycetota > Arthrobacter)
Genes are placed on KEGG's reference pathway by orthology. The organism may not use every step.
Class: Metabolism > Metabolism of cofactors and vitamins

Siroheme biosynthesis, glutamyl-tRNA => siroheme (module M00846, complete in this genome)
1) L-Glutamyl-tRNA(Glu) => (S)-4-Amino-5-oxopentanoate. L-Glutamyl-tRNA(Glu) + NADPH + H+ <=> (S)-4-Amino-5-oxopentanoate + tRNA(Glu) + NADP+ (R04109, EC 1.2.1.70). Catalysed by glutamyl-tRNA reductase: C3B78_13345.
2) (S)-4-Amino-5-oxopentanoate => 5-Aminolevulinate. 5-Aminolevulinate <=> (S)-4-Amino-5-oxopentanoate (R02272, EC 5.4.3.8). Catalysed by glutamate-1-semialdehyde 2,1-aminomutase: C3B78_08755, hemL (C3B78_13290).
3) 5-Aminolevulinate => Porphobilinogen. 2 5-Aminolevulinate <=> Porphobilinogen + 2 H2O (R00036, EC 4.2.1.24). Catalysed by porphobilinogen synthase: C3B78_13300.
4) Porphobilinogen => Hydroxymethylbilane. 4 Porphobilinogen + H2O <=> Hydroxymethylbilane + 4 Ammonia (R00084, EC 2.5.1.61). Catalysed by hydroxymethylbilane synthase: C3B78_13310.
5) Hydroxymethylbilane => Uroporphyrinogen III. Hydroxymethylbilane <=> Uroporphyrinogen III + H2O (R03165, EC 4.2.1.75). Catalysed by uroporphyrinogen-III synthase: C3B78_06045, C3B78_13305.
6) Uroporphyrinogen III => Precorrin 2. 2 S-Adenosyl-L-methionine + Uroporphyrinogen III <=> 2 S-Adenosyl-L-homocysteine + Precorrin 2 (R03194, EC 2.1.1.107). Catalysed by uroporphyrin-III C-methyltransferase / precorrin-2 dehydrogenase / sirohydrochlorin ferrochelatase: cobA (C3B78_14825); uroporphyrin-III C-methyltransferase: cobA (C3B78_06050).
7) Precorrin 2 => Sirohydrochlorin. Precorrin 2 + NAD+ <=> Sirohydrochlorin + NADH + H+ (R03947, EC 1.3.1.76). Catalysed by uroporphyrin-III C-methyltransferase / precorrin-2 dehydrogenase / sirohydrochlorin ferrochelatase: cobA.
8) Sirohydrochlorin => Siroheme. Siroheme + 2 H+ <=> Fe2+ + Sirohydrochlorin (R02864, EC 4.99.1.4). Catalysed by uroporphyrin-III C-methyltransferase / precorrin-2 dehydrogenase / sirohydrochlorin ferrochelatase: cobA.

Heme biosynthesis, plants and bacteria, glutamate => heme (module M00121, partly present)
1) L-Glutamate => L-Glutamyl-tRNA(Glu). tRNA(Glu) + L-Glutamate + ATP <=> L-Glutamyl-tRNA(Glu) + Diphosphate + AMP (R05578, EC 6.1.1.17). Catalysed by glutamyl-tRNA synthetase: C3B78_12195, C3B78_18830.
2) L-Glutamyl-tRNA(Glu) => (S)-4-Amino-5-oxopentanoate. Reaction R04109 (C3B78_13345), as in step 1 of module M00846.
3) (S)-4-Amino-5-oxopentanoate => 5-Aminolevulinate. Reaction R02272 (C3B78_08755, hemL), as in step 2 of module M00846.
4) 5-Aminolevulinate => Porphobilinogen. Reaction R00036 (C3B78_13300), as in step 3 of module M00846.
5) Porphobilinogen => Hydroxymethylbilane. Reaction R00084 (C3B78_13310), as in step 4 of module M00846.
6) Hydroxymethylbilane => Uroporphyrinogen III. Reaction R03165 (C3B78_06045, C3B78_13305), as in step 5 of module M00846.
7) Uroporphyrinogen III => Coproporphyrinogen III. Uroporphyrinogen III <=> Coproporphyrinogen III + 4 CO2 (R03197, EC 4.1.1.37). Catalysed by uroporphyrinogen decarboxylase: C3B78_13340.
8) Coproporphyrinogen III => Protoporphyrinogen IX. Reaction R03220 or R06895. No gene is listed for this step.
9) Protoporphyrinogen IX => Protoporphyrin. Protoporphyrinogen IX + 3 Oxygen <=> Protoporphyrin + 3 Hydrogen peroxide (R03222, EC 1.3.3.4). Catalysed by protoporphyrinogen/coproporphyrinogen III oxidase: hemG (C3B78_13335).
10) Protoporphyrin => Heme. Protoporphyrin + Fe2+ <=> Heme + 2 H+ (R00310, EC 4.98.1.1). Catalysed by protoporphyrin/coproporphyrin ferrochelatase: C3B78_13315.

Heme biosynthesis, bacteria, glutamyl-tRNA => coproporphyrin III => heme (module M00926, partly present)
1) L-Glutamyl-tRNA(Glu) => (S)-4-Amino-5-oxopentanoate. Reaction R04109 (C3B78_13345), as in step 1 of module M00846.
2) (S)-4-Amino-5-oxopentanoate => 5-Aminolevulinate. Reaction R02272 (C3B78_08755, hemL), as in step 2 of module M00846.
3) 5-Aminolevulinate => Porphobilinogen. Reaction R00036 (C3B78_13300), as in step 3 of module M00846.
4) Porphobilinogen => Hydroxymethylbilane. Reaction R00084 (C3B78_13310), as in step 4 of module M00846.
5) Hydroxymethylbilane => Uroporphyrinogen III. Reaction R03165 (C3B78_06045, C3B78_13305), as in step 5 of module M00846.
6) Uroporphyrinogen III => Coproporphyrinogen III. Reaction R03197 (C3B78_13340), as in step 7 of module M00121.
7) Coproporphyrinogen III => Coproporphyrin III. Coproporphyrinogen III + 3 Oxygen <=> Coproporphyrin III + 3 Hydrogen peroxide (R04178, EC 1.3.3.15). Catalysed by protoporphyrinogen/coproporphyrinogen III oxidase: hemG.
8) Coproporphyrin III => Fe-coproporphyrin III. Fe-coproporphyrin III + 2 H+ <=> Coproporphyrin III + Fe2+ (R11329, EC 4.99.1.9). Catalysed by protoporphyrin/coproporphyrin ferrochelatase: C3B78_13315.
9) Fe-coproporphyrin III => Heme. Reaction R11522. No gene is listed for this step.

Further reactions
* Uroporphyrinogen I => Coproporphyrinogen I. Uroporphyrinogen I <=> Coproporphyrinogen I + 4 CO2 (R04972, EC 4.1.1.37). Catalysed by uroporphyrinogen decarboxylase: C3B78_13340.
* Protoporphyrin => Magnesium protoporphyrin. ATP + Protoporphyrin + Magnesium cation + H2O <=> ADP + Orthophosphate + Magnesium protoporphyrin + 2 H+ (R03877, EC 6.6.1.1). Catalysed by magnesium chelatase subunit I: C3B78_09630.
* Fe2+ => Fe3+. Oxygen + 4 Fe2+ + 4 H+ <=> 4 Fe3+ + 2 H2O (R00078, EC 1.16.3.1). Catalysed by bacterioferritin: bfr (C3B78_01515); bacterioferritin B: C3B78_17965.
* Heme => Heme O. Heme + H2O + trans,trans-Farnesyl diphosphate <=> Heme O + Diphosphate (R07411, EC 2.5.1.141). Catalysed by heme o synthase: C3B78_09880.

Other genes on the map
* C3B78_09885: heme

Modules complete in this genome
* Siroheme biosynthesis, glutamyl-tRNA => siroheme (M00846)
